Cardiolipin Biosynthesis CL(13:0/i-13:0/a-15:0/25:0) (SMP0271565, PW273360)

Organism: Mus musculus
Category: Metabolite Pathway / Metabolic
Propagated by homology from PW198863

Description
Cardiolipin (CL) is an important component of the inner mitochondrial membrane where it constitutes about 20% of the total lipid composition. It is essential for the optimal function of numerous enzymes that are involved in mitochondrial energy metabolism (Wikipedia). Cardiolipin biosynthesis occurs mainly in the mitochondria, but there also exists an alternative synthesis route for CDP-diacylglycerol that takes place in the endoplasmic reticulum. This second route may supplement this pathway. All membrane-localized enzymes are coloured dark green in the image. First, dihydroxyacetone phosphate (or glycerone phosphate) from glycolysis is used by the cytosolic enzyme glycerol-3-phosphate dehydrogenase [NAD(+)] to synthesize sn-glycerol 3-phosphate. Second, the mitochondrial outer membrane enzyme glycerol-3-phosphate acyltransferase esterifies an acyl-group to the sn-1 position of sn-glycerol 3-phosphate to form 1-acyl-sn-glycerol 3-phosphate (lysophosphatidic acid or LPA). Third, the enzyme 1-acyl-sn-glycerol-3-phosphate acyltransferase converts LPA into phosphatidic acid (PA or 1,2-diacyl-sn-glycerol 3-phosphate) by esterifying an acyl-group to the sn-2 position of the glycerol backbone. PA is then transferred to the inner mitochondrial membrane to continue cardiolipin synthesis. Fourth, magnesium-dependent phosphatidate cytidylyltransferase catalyzes the conversion of PA into CDP-diacylglycerol. Fifth, CDP-diacylglycerol--glycerol-3-phosphate 3-phosphatidyltransferase synthesizes phosphatidylglycerophosphate (PGP). Sixth, phosphatidylglycerophosphatase and protein-tyrosine phosphatase dephosphorylates PGP to form phosphatidylglycerol (PG). Last, cardiolipin synthase catalyzes the synthesis of cardiolipin by transferring a phosphatidyl group from a second CDP-diacylglycerol to PG. It requires a divalent metal cation cofactor.

Reactions among these elements
1. Dihydroxyacetone phosphate + NADH => Glycerol 3-phosphate + NAD; enzyme: Glycerol-3-phosphate dehydrogenase [NAD(+)], cytoplasmic (Gpd1)

Proteins
Glycerol-3-phosphate dehydrogenase [NAD(+)], cytoplasmic (Gpd1, P13707); Glycerol-3-phosphate dehydrogenase [NAD(+)], cytoplasmic (Gpd1, Q5DTS5); 1-Acyl-sn-glycerol-3-phosphate acyltransferase epsilon (Agpat5, Q9D1E8); 1-acyl-sn-glycerol-3-phosphate acyltransferase epsilon (Agpat5, Q8CGN6); Phosphatidate cytidylyltransferase 2 (Cds2, Q99L43); Phosphatidate cytidylyltransferase 2 (Cds2, Q6NSU1); CDP-diacylglycerol--glycerol-3-phosphate 3-phosphatidyltransferase, mitochondrial (Pgs1, Q8BHF7); CDP-diacylglycerol--glycerol-3-phosphate 3-phosphatidyltransferase, mitochondrial (Pgs1, Q8R4R7); Phosphatidylglycerophosphatase and protein-tyrosine phosphatase 1 (Ptpmt1, Q66GT5); Phosphatidylglycerophosphatase and protein-tyrosine phosphatase 1 (Ptpmt1, Q9D622); Glycerol-3-phosphate acyltransferase; Cardiolipin synthase

Genes in the diagram
Gpam, Crls1

Metabolites
Coenzyme A; Cytidine monophosphate; Cytidine triphosphate; Dihydroxyacetone phosphate; Glycerol 3-phosphate; Hydrogen Ion; Isotridecanoyl-CoA; NAD; NADH; PG(16:0/16:0); Phosphate; Pyrophosphate; Tridecanoyl-CoA; Water

References
PMID 3027100, PMID 3755721, PMID 3015943, PMID 1721057, PMID 16682971, PMID 16141072